AGORA2 Escherichia coli 2866550: N-glycan degradation
Organism: Escherichia coli 2866550
7 reactions and 6 genes.

1. CMP-N-acetylneuraminate:alpha-N-acetylneuraminyl-2,3-beta-D-galactoside alpha-2,8-N-acetylneuraminyltransferase (ANANBGANANT)
   CMP-N-acetyl-beta-neuraminate(2-) + alpha-N-acetylneuraminosyl-(2->3)-beta-D-galactosyl-(1->4)-beta-D-glucosylceramide(1-) <-> CMP + GD3 + H+  (cytosol)
   Genes: EC2866550_RS20975

2. CMP-N-acetylneuraminate:alpha-N-acetylneuraminyl-2,3-beta-D-galactoside alpha-2,8-N-acetylneuraminyltransferase (ANANGAANT)
   alpha-N-Acetylneuraminyl-2,3-beta-D-galactosyl-R + CMP-N-acetyl-beta-neuraminate(2-) <-> alpha-N-Acetylneuraminyl-2,8-alpha-N-acetylneuraminyl-2,3-beta-D- galactosyl-R + CMP + H+  (cytosol)
   Genes: EC2866550_RS20975

3. Acylneuraminyl hydrolase (ANH)
   N-acetylneuraminate + GT1b <-> GQ1 + H2O  (cytosol)
   Genes: WP_001709032.1

4. Acylneuraminyl hydrolase (ANMNLH)
   N-acetylneuraminate + D-galactosyl-N-acylsphingosine + H+ <-> N-Acetylneuraminyl-Galactosylceramide + H2O  (cytosol)
   Genes: WP_001709032.1

5. beta-L-galactose-1-phosphate phosphohydrolase (BGALPPH)
   D-galactopyranose 1-phosphate + H2O <-> L-Galactose + phosphate  (cytosol)
   Genes: WP_001388000.1

6. D-Galactosyl-N-acetyl-D-galactosaminyl-(N-acetylneuraminyl)-D- galactosyl-D-glucosylceramide galactohydrolase (GAGDGGCGH)
   ganglioside GM1 + H2O <-> N-Acetyl-D-galactosaminyl-1,4-beta-N-acetylneuraminyl-2,3-alpha-D- galactosyl-1,4-beta-D-glucosylceramide + D-Galactose  (cytosol)
   Genes: EC2866550_RS21315

7. UDP-alpha-D-galactose:D-galactosyl-(1->4)-beta-D-glucosyl-R 3-beta-galactosyltransferase (GALGGT)
   D-Galactosyl-1,4-beta-D-glucosyl-R + UDP-D-galactose(2-) <-> D-Galactosyl-1,3-beta-D-galactosyl-1,4-beta-D-glucosyl-R + H+ + UDP  (cytosol)
   Genes: WP_001389284.1 or EC2866550_RS22090

Genes: EC2866550_RS20975, WP_001709032.1, WP_001388000.1, EC2866550_RS21315, WP_001389284.1, EC2866550_RS22090